One subsystem of Path2Models BMID000000140276, a genome-scale metabolic model of Parabacteroides distasonis (strain ATCC 8503 / DSM 20701 / NCTC 11152): 4 reactions and 1 gene.
The model assigns no subsystems; reactions are grouped by the KEGG pathway of their KEGG reaction, so a group may be only a fragment of its pathway. Arrows are two-way because the pipeline did not curate directions.

reaction | equation | compartment | EC | gene rule | PMID
Plasmanylcholine 2-acylhydrolase | 1-alkyl-sn-glycero-3-phosphocholine + fatty acid anion <-> 2-acyl-1-alkyl-sn-glycero-3-phosphocholine + H2O | intracellular | 3.1.1.4 | BDI_0074 | -
Acyl-CoA:1-alkyl-sn-glycero-3-phosphocholine O-acyltransferase | 1-alkyl-sn-glycero-3-phosphocholine + acyl-CoA <-> CoA + 2-acyl-1-alkyl-sn-glycero-3-phosphocholine | intracellular | 2.3.1.23, 2.3.1.63 | BDI_0074 | -
Plasmenylethanolamine 2-acylhydrolase | 1-(alk-1-enyl)-sn-glycero-3-phosphoethanolamine + fatty acid anion <-> 1-(alk-1-enyl)-2-acyl-sn-glycero-3-phosphoethanolamine + H2O | intracellular | 3.1.1.4 | BDI_0074 | -
Acyl-CoA:1-alkenylglycerophosphoethanolamine O-acyltransferase | CoA + 1-(alk-1-enyl)-2-acyl-sn-glycero-3-phosphoethanolamine <-> acyl-CoA + 1-(alk-1-enyl)-sn-glycero-3-phosphoethanolamine | intracellular | 2.3.1.121 | BDI_0074 | -

Subsystem: Ether lipid metabolism